One subsystem of EMBL GEMs Bacteroides luti DSM 26991, a genome-scale metabolic model of Bacteroides luti DSM 26991: 15 reactions and 12 genes.
The model file names no subsystems; reactions are grouped by the subsystem or pathway that their identifiers have in BiGG, VMH, KEGG or MetaCyc, so a group may be only a fragment of its pathway.

1. Alkaline phosphatase  Dihydroneopterin, EC 3.1.3.1
   2-Amino-4-hydroxy-6-(erythro-1,2,3-trihydroxypropyl)dihydropteridine triphosphate + 3 H2O => Dihydroneopterin + 2 H+ + 3 Phosphate  (cytosol)
   Genes: WP_073403926.1

2. Formimidoyltransferase cyclodeaminase reversible, EC 4.3.1.4
   2 H+ + 5forthf c => 5,10-Methenyltetrahydrofolate + Ammonium  (cytosol)

3. Methenyltetrahydrofolate cyclohydrolase, EC 3.5.4.9
   H2O + 5,10-Methenyltetrahydrofolate <=> 10-Formyltetrahydrofolate + H+  (cytosol)
   Genes: WP_073398768.1 or WP_073399021.1 or WP_073402487.1

4. Formyltetrahydrofolate deformylase, EC 3.5.1.10
   10-Formyltetrahydrofolate + H2O => Formate + H+ + 5,6,7,8-Tetrahydrofolate  (cytosol)
   Genes: WP_073403948.1

5. Formate-tetrahydrofolate ligase, EC 6.3.4.3
   ATP + Formate + 5,6,7,8-Tetrahydrofolate => 10-Formyltetrahydrofolate + ADP + Phosphate  (cytosol)
   Genes: WP_073398768.1 or WP_073399021.1

6. Formimidoyltransferase cyclodeaminase, EC 4.3.1.4
   L-Glutamate + 5forthf c <=> H+ + 5,6,7,8-Tetrahydrofolate + N-Formimidoyl-L-glutamate  (cytosol)
   Genes: WP_073398936.1

7. Methylenetetrahydrofolate dehydrogenase (NADP), EC 1.5.1.5
   5,10-Methylenetetrahydrofolate + NADP+ <=> 5,10-Methenyltetrahydrofolate + NADPH  (cytosol)
   Genes: WP_073399021.1

8. Tetrahydrofolate aminomethyltransferase, EC 2.1.2.10
   H2O + 5,10-Methenyltetrahydrofolate => 5-Formyltetrahydrofolate + H+  (cytosol)
   Genes: WP_073398767.1

9. Aminomethyltransferase, EC 2.1.2.10
   5-Formyltetrahydrofolate + H+ => H2O + 5,10-Methenyltetrahydrofolate  (cytosol)
   Genes: WP_073401164.1

10. 5-Formyltetrahydrofolate, EC 2.1.2.5
   5-Formyltetrahydrofolate + L-Glutamate + H+ => 5,6,7,8-Tetrahydrofolate + N-Formyl-L-glutamate  (cytosol)
   Genes: WP_073398936.1

11. Glycolaldehyde dehydrogenase, EC 1.2.1.21
   Glycolaldehyde + H2O + NAD+ => Glycolate + 2 H+ + NADH  (cytosol)
   Genes: WP_073398872.1

12. 2-amino-4-hydroxy-6-hydroxymethyldihydropteridine diphosphokinase
   ATP + 2 Amino 4 hydroxy 6 hydroxymethyl 7 8 dihydropteridine => AMP + H+ + 2 Amino 4 hydroxy 6 hydroxymethyl 7 8 dihydropteridine diphosphate  (cytosol)
   Genes: WP_073400256.1

13. Dihydropteroate synthase, EC 2.5.1.15
   4-Aminobenzoate + 2 Amino 4 hydroxy 6 hydroxymethyl 7 8 dihydropteridine diphosphate => Dihydropteroate + Diphosphate  (cytosol)
   Genes: WP_073400815.1

14. Dihydrofolate reductase
   7,8-Dihydrofolate + NADP+ <=> NADPH + Folate  (cytosol)
   Genes: WP_073401684.1

15. Folate reductase, EC 1.5.1.3
   NADPH + Folate => 7,8-Dihydrofolate + NADP+  (cytosol)

Subsystem: Folate Metabolism